One subsystem of SRR9220773.asm1 (Gibbons-Lab/2021_microbiome_course_data), a genome-scale metabolic model of an organism or community that the file does not name: 14 reactions and 11 genes.
The model file names no subsystems; reactions are grouped by the subsystem or pathway that their identifiers have in BiGG, VMH, KEGG or MetaCyc, so a group may be only a fragment of its pathway.

1. Allantoate amidinohydrolase  reversible, EC 3.5.3.4
   Allantoate + H2O ⇌ (-)-Ureidoglycolate + Urea  (cytosol)

2. Phosphoribosylpyrophosphate synthetase, EC 2.7.6.1
   ATP + Alpha-D-Ribose 5-phosphate ⇌ AMP + H+ + 5-Phospho-alpha-D-ribose 1-diphosphate  (cytosol)
   Genes: k141_15_1 or k141_20_118

3. ATP phosphoribosyltransferase, EC 2.4.2.17
   ATP + 5-Phospho-alpha-D-ribose 1-diphosphate → Diphosphate + 1-(5-Phosphoribosyl)-ATP  (cytosol)
   Genes: k141_20_137

4. Phosphoribosyl-ATP pyrophosphatase, EC 3.6.1.31
   H2O + 1-(5-Phosphoribosyl)-ATP → H+ + Diphosphate + 1-(5-Phosphoribosyl)-AMP  (cytosol)
   Genes: k141_20_130 or k141_20_136 or k141_22_115

5. Phosphoribosyl-AMP cyclohydrolase, EC 3.5.4.19
   H2O + 1-(5-Phosphoribosyl)-AMP → 1-(5-Phosphoribosyl)-5-[(5-phosphoribosylamino)methylideneamino]imidazole-4-carboxamide  (cytosol)
   Genes: k141_20_130 or k141_22_115

6. 1-(5-phosphoribosyl)-5-[(5-phosphoribosylamino)methylideneamino)imidazole-4-carboxamide isomerase, EC 5.3.1.16
   1-(5-Phosphoribosyl)-5-[(5-phosphoribosylamino)methylideneamino]imidazole-4-carboxamide ⇌ 5-[(5-phospho-1-deoxyribulos-1-ylamino)methylideneamino]-1-(5-phosphoribosyl)imidazole-4-carboxamide  (cytosol)
   Genes: k141_20_129 or k141_22_110

7. Imidazole-glycerol-3-phosphate synthase, EC 2.4.2.-, 4.1.3.-
   L-Glutamine + 5-[(5-phospho-1-deoxyribulos-1-ylamino)methylideneamino]-1-(5-phosphoribosyl)imidazole-4-carboxamide → 5-Amino-1-(5-Phospho-D-ribosyl)imidazole-4-carboxamide + D-erythro-1-(Imidazol-4-yl)glycerol 3-phosphate + L-Glutamate + H+  (cytosol)
   Genes: k141_20_129 or (k141_20_129 and k141_22_111)

8. Imidazoleglycerol-phosphate dehydratase, EC 4.2.1.19
   D-erythro-1-(Imidazol-4-yl)glycerol 3-phosphate → H2O + 3-(Imidazol-4-yl)-2-oxopropyl phosphate  (cytosol)
   Genes: k141_22_113

9. Histidinol-phosphate transaminase, EC 2.6.1.9
   L-Glutamate + 3-(Imidazol-4-yl)-2-oxopropyl phosphate → 2-Oxoglutarate + L-Histidinol phosphate  (cytosol)
   Genes: k141_22_114

10. Histidinol-phosphatase, EC 3.1.3.15
   H2O + L-Histidinol phosphate → L-Histidinol + Phosphate  (cytosol)
   Genes: k141_22_113

11. Histidinol dehydrogenase, cytosol, EC 1.1.1.23
   H2O + L-Histidinol + 2 NAD+ → 3 H+ + L-Histidine + 2 NADH  (cytosol)
   Genes: k141_22_115

12. Histidinol dehydrogenase, EC 1.1.1.23
   H2O + L-Histidinol + 2 NAD+ → 3 H+ + L-Histidine + 2 NADH  (cytosol)
   Genes: k141_22_115

13. Histidinol dehydrogenase step (Histidinal forming)
   L-Histidinol + NAD+ ⇌ H+ + L-histidinal + NADH  (cytosol)
   Genes: k141_22_115

14. Histidinol dehydrogenase (histidine forming)
   H2O + L-histidinal + NAD+ → 2 H+ + L-Histidine + NADH  (cytosol)
   Genes: k141_22_115

Genes: k141_20_137, k141_22_115, k141_22_113, k141_22_114, k141_20_129, k141_22_111, k141_20_130, k141_20_136, k141_22_110, k141_15_1, k141_20_118

Subsystem: Histidine metabolism